A KEGG organism pathway
Organism: Shewanella oncorhynchi (Prokaryotes > Bacteria > other Gammaproteobacteria > Shewanella)
The steps and any description are KEGG's general ones. This genome's genes are matched to them by orthology.

[Reaction sequence 1]
(1) Pyruvate => (S)-2-Acetolactate. (S)-2-Acetolactate + CO2 <=> 2 Pyruvate (R00226, EC 2.2.1.6). Catalysed by acetolactate synthase I/II/III large subunit: RA178_07155, RA178_10580, ilvG (RA178_20210); acetolactate synthase I/III small subunit: ilvN (RA178_10575); acetolactate synthase II small subunit: ilvM (RA178_20205).
(2) (S)-2-Acetolactate <=> 3-Hydroxy-3-methyl-2-oxobutanoic acid (R05071, EC 1.1.1.86). Catalysed by ketol-acid reductoisomerase: ilvC (RA178_20215).
(3) 3-Hydroxy-3-methyl-2-oxobutanoic acid => (R)-2,3-Dihydroxy-3-methylbutanoate. (R)-2,3-Dihydroxy-3-methylbutanoate + NADP+ <=> 3-Hydroxy-3-methyl-2-oxobutanoic acid + NADPH + H+ (R04440, EC 1.1.1.86). Catalysed by ketol-acid reductoisomerase: ilvC.
  Alternative to steps 2-3: (S)-2-Acetolactate => (R)-2,3-Dihydroxy-3-methylbutanoate. (R)-2,3-Dihydroxy-3-methylbutanoate + NADP+ <=> (S)-2-Acetolactate + NADPH + H+ (R04439, EC 1.1.1.86). Catalysed by ketol-acid reductoisomerase: ilvC.
(4) (R)-2,3-Dihydroxy-3-methylbutanoate => 3-Methyl-2-oxobutanoic acid. (R)-2,3-Dihydroxy-3-methylbutanoate <=> 3-Methyl-2-oxobutanoic acid + H2O (R04441, EC 4.2.1.9). Catalysed by dihydroxy-acid dehydratase: ilvD (RA178_20200).
(5) 3-Methyl-2-oxobutanoic acid <=> L-Valine. L-Valine + 2-Oxoglutarate <=> 3-Methyl-2-oxobutanoic acid + L-Glutamate (R01214, EC 2.6.1.42). Catalysed by branched-chain amino acid aminotransferase: RA178_01615.
(6) New starting compound: 2-Oxobutanoate => (S)-2-Aceto-2-hydroxybutanoate. Pyruvate + 2-Oxobutanoate <=> (S)-2-Aceto-2-hydroxybutanoate + CO2 (R08648, EC 2.2.1.6). Catalysed by acetolactate synthase I/II/III large subunit: RA178_07155, RA178_10580, ilvG; acetolactate synthase I/III small subunit: ilvN; acetolactate synthase II small subunit: ilvM.
(7) (S)-2-Aceto-2-hydroxybutanoate <=> (R)-3-Hydroxy-3-methyl-2-oxopentanoate (R05069, EC 1.1.1.86). Catalysed by ketol-acid reductoisomerase: ilvC.
(8) (R)-3-Hydroxy-3-methyl-2-oxopentanoate => (R)-2,3-Dihydroxy-3-methylpentanoate. (R)-2,3-Dihydroxy-3-methylpentanoate + NADP+ <=> (R)-3-Hydroxy-3-methyl-2-oxopentanoate + NADPH + H+ (R05068, EC 1.1.1.86). Catalysed by ketol-acid reductoisomerase: ilvC.
(9) (R)-2,3-Dihydroxy-3-methylpentanoate => (S)-3-Methyl-2-oxopentanoic acid. (R)-2,3-Dihydroxy-3-methylpentanoate <=> (S)-3-Methyl-2-oxopentanoic acid + H2O (R05070, EC 4.2.1.9). Catalysed by dihydroxy-acid dehydratase: ilvD.
(10) (S)-3-Methyl-2-oxopentanoic acid <=> L-Isoleucine. L-Isoleucine + 2-Oxoglutarate <=> (S)-3-Methyl-2-oxopentanoic acid + L-Glutamate (R02199, EC 2.6.1.42). Catalysed by branched-chain amino acid aminotransferase: RA178_01615.

[Reaction sequence 2]
(1) L-Aspartate => 4-Phospho-L-aspartate. ATP + L-Aspartate <=> ADP + 4-Phospho-L-aspartate (R00480, EC 2.7.2.4). Catalysed by aspartate kinase: RA178_06120, lysC (RA178_18750); bifunctional aspartokinase / homoserine dehydrogenase 1: thrA (RA178_16015); bifunctional aspartokinase / homoserine dehydrogenase 2: RA178_02895.
(2) 4-Phospho-L-aspartate => L-Aspartate 4-semialdehyde. L-Aspartate 4-semialdehyde + Orthophosphate + NADP+ <=> 4-Phospho-L-aspartate + NADPH + H+ (R02291, EC 1.2.1.11). Catalysed by aspartate-semialdehyde dehydrogenase: RA178_08275.
(3) L-Aspartate 4-semialdehyde => (2S,4S)-4-Hydroxy-2,3,4,5-tetrahydrodipicolinate. L-Aspartate 4-semialdehyde + Pyruvate <=> (2S,4S)-4-Hydroxy-2,3,4,5-tetrahydrodipicolinate + H2O (R10147, EC 4.3.3.7). Catalysed by 4-hydroxy-tetrahydrodipicolinate synthase: dapA (RA178_09225).
(4) (2S,4S)-4-Hydroxy-2,3,4,5-tetrahydrodipicolinate => 2,3,4,5-Tetrahydrodipicolinate. 2,3,4,5-Tetrahydrodipicolinate + NAD+ + H2O <=> (2S,4S)-4-Hydroxy-2,3,4,5-tetrahydrodipicolinate + NADH + H+ (R04198, EC 1.17.1.8). Catalysed by 4-hydroxy-tetrahydrodipicolinate reductase: dapB (RA178_04990). Alternatively: 2,3,4,5-Tetrahydrodipicolinate + NADP+ + H2O <=> (2S,4S)-4-Hydroxy-2,3,4,5-tetrahydrodipicolinate + NADPH + H+ (R04199, EC 1.17.1.8). Catalysed by 4-hydroxy-tetrahydrodipicolinate reductase: dapB.
(5) 2,3,4,5-Tetrahydrodipicolinate => N-Succinyl-2-L-amino-6-oxoheptanedioate. Succinyl-CoA + 2,3,4,5-Tetrahydrodipicolinate + H2O <=> CoA + N-Succinyl-2-L-amino-6-oxoheptanedioate (R04365, EC 2.3.1.117). Catalysed by 2,3,4,5-tetrahydropyridine-2,6-dicarboxylate N-succinyltransferase: dapD (RA178_15160).
(6) N-Succinyl-2-L-amino-6-oxoheptanedioate => N-Succinyl-LL-2,6-diaminoheptanedioate. N-Succinyl-LL-2,6-diaminoheptanedioate + 2-Oxoglutarate <=> N-Succinyl-2-L-amino-6-oxoheptanedioate + L-Glutamate (R04475, EC 2.6.1.17). Catalysed by acetylornithine/N-succinyldiaminopimelate aminotransferase: RA178_18940.
(7) N-Succinyl-LL-2,6-diaminoheptanedioate => LL-2,6-Diaminoheptanedioate. N-Succinyl-LL-2,6-diaminoheptanedioate + H2O <=> Succinate + LL-2,6-Diaminoheptanedioate (R02734, EC 3.5.1.18). Catalysed by succinyl-diaminopimelate desuccinylase: dapE (RA178_10680).
(8) LL-2,6-Diaminoheptanedioate <=> meso-2,6-Diaminoheptanedioate (R02735, EC 5.1.1.7). Catalysed by diaminopimelate epimerase: dapF (RA178_20000).
(9) meso-2,6-Diaminoheptanedioate => L-Lysine. meso-2,6-Diaminoheptanedioate <=> L-Lysine + CO2 (R00451, EC 4.1.1.20). Catalysed by diaminopimelate decarboxylase: lysA (RA178_20005).

[Reaction sequence 3 (genes listed for only part of it)]
(1) L-Aspartate => 4-Phospho-L-aspartate. Reaction R00480 (RA178_06120, lysC, thrA, RA178_02895), as in step 1 of reaction sequence 2.
(2) 4-Phospho-L-aspartate => L-Aspartate 4-semialdehyde. Reaction R02291 (RA178_08275), as in step 2 of reaction sequence 2.
(3) L-Aspartate 4-semialdehyde => L-Homoserine. L-Homoserine + NAD+ <=> L-Aspartate 4-semialdehyde + NADH + H+ (R01773, EC 1.1.1.3). Catalysed by bifunctional aspartokinase / homoserine dehydrogenase 1: thrA; bifunctional aspartokinase / homoserine dehydrogenase 2: RA178_02895. Alternatively: L-Homoserine + NADP+ <=> L-Aspartate 4-semialdehyde + NADPH + H+ (R01775, EC 1.1.1.3). Catalysed by bifunctional aspartokinase / homoserine dehydrogenase 1: thrA; bifunctional aspartokinase / homoserine dehydrogenase 2: RA178_02895.
(4) L-Homoserine => O-Succinyl-L-homoserine. Succinyl-CoA + L-Homoserine <=> CoA + O-Succinyl-L-homoserine (R01777, EC 2.3.1.46). Catalysed by homoserine O-succinyltransferase/O-acetyltransferase: metA (RA178_14925).
(5) O-Succinyl-L-homoserine => L-Cystathionine. O-Succinyl-L-homoserine + L-Cysteine <=> L-Cystathionine + Succinate (R03260, EC 2.5.1.48). Catalysed by cystathionine gamma-synthase: metB (RA178_02890).
(6) From the product of step 3: L-Homoserine => O-Phospho-L-homoserine. ATP + L-Homoserine <=> ADP + O-Phospho-L-homoserine (R01771, EC 2.7.1.39). Catalysed by homoserine kinase: thrB (RA178_16010).
(7) O-Phospho-L-homoserine => L-Cystathionine. Reaction R13363. No gene is listed for this step.
(8) L-Cystathionine => L-Homocysteine. L-Cystathionine + H2O <=> L-Homocysteine + Ammonia + Pyruvate (R01286, EC 4.4.1.13). Catalysed by cysteine-S-conjugate beta-lyase: RA178_13240.
(9) L-Homocysteine => L-Methionine. 5-Methyltetrahydrofolate + L-Homocysteine <=> Tetrahydrofolate + L-Methionine (R00946, EC 2.1.1.13). Catalysed by 5-methyltetrahydrofolate--homocysteine methyltransferase: metH (RA178_04690). Alternatively: 5-Methyltetrahydropteroyltri-L-glutamate + L-Homocysteine <=> Tetrahydropteroyltri-L-glutamate + L-Methionine (R04405, EC 2.1.1.14). Catalysed by 5-methyltetrahydropteroyltriglutamate--homocysteine methyltransferase: RA178_06030, metE (RA178_18360).

[Reaction sequence 4]
(1) 5-Phospho-alpha-D-ribose 1-diphosphate => 1-(5-Phospho-D-ribosyl)-ATP. 1-(5-Phospho-D-ribosyl)-ATP + Diphosphate <=> ATP + 5-Phospho-alpha-D-ribose 1-diphosphate (R01071, EC 2.4.2.17). Catalysed by ATP phosphoribosyltransferase: hisG (RA178_10415).
(2) 1-(5-Phospho-D-ribosyl)-ATP => Phosphoribosyl-AMP. 1-(5-Phospho-D-ribosyl)-ATP + H2O <=> Phosphoribosyl-AMP + Diphosphate (R04035, EC 3.6.1.31). Catalysed by phosphoribosyl-AMP cyclohydrolase / phosphoribosyl-ATP pyrophosphohydrolase: hisIE (RA178_10380).
(3) Phosphoribosyl-AMP => 5-(5-Phospho-D-ribosylaminoformimino)-1-(5-phosphoribosyl)-imidazole-4-carboxamide. Phosphoribosyl-AMP + H2O <=> 5-(5-Phospho-D-ribosylaminoformimino)-1-(5-phosphoribosyl)-imidazole-4-carboxamide (R04037, EC 3.5.4.19). Catalysed by phosphoribosyl-AMP cyclohydrolase / phosphoribosyl-ATP pyrophosphohydrolase: hisIE.
(4) 5-(5-Phospho-D-ribosylaminoformimino)-1-(5-phosphoribosyl)-imidazole-4-carboxamide <=> N-(5'-Phospho-D-1'-ribulosylformimino)-5-amino-1-(5''-phospho-D-ribosyl)-4-imidazolecarboxamide (R04640, EC 5.3.1.16). Catalysed by phosphoribosylformimino-5-aminoimidazole carboxamide ribotide isomerase: hisA (RA178_10390).
(5) N-(5'-Phospho-D-1'-ribulosylformimino)-5-amino-1-(5''-phospho-D-ribosyl)-4-imidazolecarboxamide => D-erythro-1-(Imidazol-4-yl)glycerol 3-phosphate. N-(5'-Phospho-D-1'-ribulosylformimino)-5-amino-1-(5''-phospho-D-ribosyl)-4-imidazolecarboxamide + L-Glutamine <=> D-erythro-1-(Imidazol-4-yl)glycerol 3-phosphate + 1-(5'-Phosphoribosyl)-5-amino-4-imidazolecarboxamide + L-Glutamate (R04558, EC 4.3.2.10). Catalysed by imidazole glycerol-phosphate synthase subunit HisF: hisF (RA178_10385); imidazole glycerol-phosphate synthase subunit HisH: hisH (RA178_10395).
(6) D-erythro-1-(Imidazol-4-yl)glycerol 3-phosphate => 3-(Imidazol-4-yl)-2-oxopropyl phosphate. D-erythro-1-(Imidazol-4-yl)glycerol 3-phosphate <=> 3-(Imidazol-4-yl)-2-oxopropyl phosphate + H2O (R03457, EC 4.2.1.19). Catalysed by imidazoleglycerol-phosphate dehydratase / histidinol-phosphatase: hisB (RA178_10400).
(7) 3-(Imidazol-4-yl)-2-oxopropyl phosphate => L-Histidinol phosphate. L-Histidinol phosphate + 2-Oxoglutarate <=> 3-(Imidazol-4-yl)-2-oxopropyl phosphate + L-Glutamate (R03243, EC 2.6.1.9). Catalysed by histidinol-phosphate aminotransferase: hisC (RA178_10405).
(8) L-Histidinol phosphate => L-Histidinol. L-Histidinol phosphate + H2O <=> L-Histidinol + Orthophosphate (R03013, EC 3.1.3.15). Catalysed by imidazoleglycerol-phosphate dehydratase / histidinol-phosphatase: hisB.
(9) L-Histidinol => L-Histidinal. L-Histidinol + NAD+ <=> L-Histidinal + NADH + H+ (R03012, EC 1.1.1.23). Catalysed by histidinol dehydrogenase: hisD (RA178_10410).
(10) L-Histidinal => L-Histidine. L-Histidinal + H2O + NAD+ <=> L-Histidine + NADH + H+ (R01163, EC 1.1.1.23). Catalysed by histidinol dehydrogenase: hisD.

[Reaction sequence 5]
(1) Phosphoenolpyruvate + D-Erythrose 4-phosphate => 2-Dehydro-3-deoxy-D-arabino-heptonate 7-phosphate. Phosphoenolpyruvate + D-Erythrose 4-phosphate + H2O <=> 2-Dehydro-3-deoxy-D-arabino-heptonate 7-phosphate + Orthophosphate (R01826, EC 2.5.1.54). Catalysed by 3-deoxy-7-phosphoheptulonate synthase: RA178_10075, RA178_16080, aroG (RA178_18690).
(2) 2-Dehydro-3-deoxy-D-arabino-heptonate 7-phosphate => 3-Dehydroquinate. 2-Dehydro-3-deoxy-D-arabino-heptonate 7-phosphate <=> 3-Dehydroquinate + Orthophosphate (R03083, EC 4.2.3.4). Catalysed by 3-dehydroquinate synthase: aroB (RA178_20760).
(3) 3-Dehydroquinate => 3-Dehydroshikimate. 3-Dehydroquinate <=> 3-Dehydroshikimate + H2O (R03084, EC 4.2.1.10). Catalysed by 3-dehydroquinate dehydratase II: aroQ (RA178_19415).
(4) 3-Dehydroshikimate => Shikimate. Shikimate + NADP+ <=> 3-Dehydroshikimate + NADPH + H+ (R02413, EC 1.1.1.25). Catalysed by shikimate dehydrogenase: aroE (RA178_00200).
(5) Shikimate => Shikimate 3-phosphate. ATP + Shikimate <=> ADP + Shikimate 3-phosphate (R02412, EC 2.7.1.71). Catalysed by shikimate kinase: aroK (RA178_20765).
(6) Shikimate 3-phosphate => 5-O-(1-Carboxyvinyl)-3-phosphoshikimate. Phosphoenolpyruvate + Shikimate 3-phosphate <=> Orthophosphate + 5-O-(1-Carboxyvinyl)-3-phosphoshikimate (R03460, EC 2.5.1.19). Catalysed by 3-phosphoshikimate 1-carboxyvinyltransferase: aroA (RA178_11145).
(7) 5-O-(1-Carboxyvinyl)-3-phosphoshikimate => Chorismate. 5-O-(1-Carboxyvinyl)-3-phosphoshikimate <=> Chorismate + Orthophosphate (R01714, EC 4.2.3.5). Catalysed by chorismate synthase: aroC (RA178_08235).

[Reaction sequence 6]
(1) Chorismate => Anthranilate. Chorismate + Ammonia <=> Anthranilate + Pyruvate + H2O (R00985, EC 4.1.3.27). Catalysed by anthranilate synthase component I: RA178_08460; anthranilate synthase component II: RA178_08455. Alternatively: Chorismate + L-Glutamine <=> Anthranilate + Pyruvate + L-Glutamate (R00986, EC 4.1.3.27). Catalysed by anthranilate synthase component I: RA178_08460; anthranilate synthase component II: RA178_08455.
(2) Anthranilate => N-(5-Phospho-D-ribosyl)anthranilate. N-(5-Phospho-D-ribosyl)anthranilate + Diphosphate <=> Anthranilate + 5-Phospho-alpha-D-ribose 1-diphosphate (R01073, EC 2.4.2.18). Catalysed by anthranilate phosphoribosyltransferase: trpD (RA178_08450).
(3) N-(5-Phospho-D-ribosyl)anthranilate <=> 1-(2-Carboxyphenylamino)-1-deoxy-D-ribulose 5-phosphate (R03509, EC 5.3.1.24). Catalysed by indole-3-glycerol phosphate synthase / phosphoribosylanthranilate isomerase: trpCF (RA178_08445).
(4) 1-(2-Carboxyphenylamino)-1-deoxy-D-ribulose 5-phosphate => Indoleglycerol phosphate. 1-(2-Carboxyphenylamino)-1-deoxy-D-ribulose 5-phosphate <=> Indoleglycerol phosphate + CO2 + H2O (R03508, EC 4.1.1.48). Catalysed by indole-3-glycerol phosphate synthase / phosphoribosylanthranilate isomerase: trpCF.
(5) Indoleglycerol phosphate => L-Tryptophan. L-Serine + Indoleglycerol phosphate <=> L-Tryptophan + D-Glyceraldehyde 3-phosphate + H2O (R02722, EC 4.2.1.20). Catalysed by tryptophan synthase alpha chain: trpA (RA178_08435); tryptophan synthase beta chain: trpB (RA178_08440).

[Reaction sequence 7]
(1) Glycerone phosphate <=> D-Glyceraldehyde 3-phosphate. D-Glyceraldehyde 3-phosphate <=> Glycerone phosphate (R01015, EC 5.3.1.1). Catalysed by triosephosphate isomerase (TIM): tpiA (RA178_05380).
(2) D-Glyceraldehyde 3-phosphate <=> 3-Phospho-D-glyceroyl phosphate. D-Glyceraldehyde 3-phosphate + Orthophosphate + NAD+ <=> 3-Phospho-D-glyceroyl phosphate + NADH + H+ (R01061, EC 1.2.1.12). Catalysed by glyceraldehyde 3-phosphate dehydrogenase (phosphorylating): RA178_11725, gap (RA178_11735).
(3) 3-Phospho-D-glyceroyl phosphate <=> 3-Phospho-D-glycerate. ATP + 3-Phospho-D-glycerate <=> ADP + 3-Phospho-D-glyceroyl phosphate (R01512, EC 2.7.2.3). Catalysed by phosphoglycerate kinase: RA178_17845.
(4) 3-Phospho-D-glycerate <=> 2-Phospho-D-glycerate. 2-Phospho-D-glycerate <=> 3-Phospho-D-glycerate (R01518, EC 5.4.2.12). Catalysed by 2,3-bisphosphoglycerate-independent phosphoglycerate mutase: gpmM (RA178_00260).
(5) 2-Phospho-D-glycerate <=> Phosphoenolpyruvate. 2-Phospho-D-glycerate <=> Phosphoenolpyruvate + H2O (R00658, EC 4.2.1.11). Catalysed by enolase 1/2/3: eno (RA178_06055).
(6) Phosphoenolpyruvate => Pyruvate. ATP + Pyruvate <=> ADP + Phosphoenolpyruvate (R00200, EC 2.7.1.40). Catalysed by pyruvate kinase: pyk (RA178_11860).

[Reaction sequence 8]
(1) D-Fructose 6-phosphate + D-Glyceraldehyde 3-phosphate <=> D-Erythrose 4-phosphate + D-Xylulose 5-phosphate (R01067, EC 2.2.1.1). Catalysed by transketolase: tkt (RA178_17855).
(2) D-Erythrose 4-phosphate + D-Fructose 6-phosphate <=> Sedoheptulose 7-phosphate + D-Glyceraldehyde 3-phosphate. Sedoheptulose 7-phosphate + D-Glyceraldehyde 3-phosphate <=> D-Erythrose 4-phosphate + D-Fructose 6-phosphate (R08575, EC 2.2.1.2). Catalysed by transaldolase: tal (RA178_16740).
(3) Sedoheptulose 7-phosphate + D-Glyceraldehyde 3-phosphate <=> D-Ribose 5-phosphate + D-Xylulose 5-phosphate (R01641, EC 2.2.1.1). Catalysed by transketolase: tkt.
(4) D-Xylulose 5-phosphate <=> D-Ribulose 5-phosphate. D-Ribulose 5-phosphate <=> D-Xylulose 5-phosphate (R01529, EC 5.1.3.1). Catalysed by ribulose-phosphate 3-epimerase: rpe (RA178_20735).
(5) D-Ribulose 5-phosphate <=> D-Ribose 5-phosphate. D-Ribose 5-phosphate <=> D-Ribulose 5-phosphate (R01056, EC 5.3.1.6). Catalysed by ribose 5-phosphate isomerase A: rpiA (RA178_05040).

[Reaction sequence 9]
(1) Oxaloacetate + Acetyl-CoA => Citrate. Citrate + CoA <=> Acetyl-CoA + H2O + Oxaloacetate (R00351, EC 2.3.3.1, 2.3.3.5). Catalysed by citrate synthase: RA178_09930; 2-methylcitrate synthase: prpC (RA178_20435).
(2) Citrate => Isocitrate. Citrate <=> cis-Aconitate + H2O (R01325, EC 4.2.1.3). Catalysed by aconitate hydratase 2 / 2-methylisocitrate dehydratase: acnB (RA178_19770). Then: Isocitrate <=> cis-Aconitate + H2O (R01900, EC 4.2.1.3). Catalysed by aconitate hydratase 2 / 2-methylisocitrate dehydratase: acnB. Alternatively: Citrate <=> Isocitrate (R01324, EC 4.2.1.3). Catalysed by aconitate hydratase 2 / 2-methylisocitrate dehydratase: acnB.
(3) Isocitrate => 2-Oxoglutarate. Isocitrate + NADP+ <=> Oxalosuccinate + NADPH + H+ (R01899, EC 1.1.1.42). Catalysed by isocitrate dehydrogenase: RA178_10150. Then: Oxalosuccinate <=> 2-Oxoglutarate + CO2 (R00268, EC 1.1.1.42). Catalysed by isocitrate dehydrogenase: RA178_10150. Alternatively: Isocitrate + NADP+ <=> 2-Oxoglutarate + CO2 + NADPH + H+ (R00267, EC 1.1.1.42). Catalysed by isocitrate dehydrogenase: RA178_10150. Alternatively: Isocitrate + NAD+ <=> 2-Oxoglutarate + CO2 + NADH + H+ (R00709, EC 1.1.1.41). Catalysed by isocitrate dehydrogenase (NAD+): RA178_15595.

[Reaction sequence 10]
(1) 3-Phospho-D-glycerate <=> 3-Phosphonooxypyruvate. 3-Phospho-D-glycerate + NAD+ <=> 3-Phosphonooxypyruvate + NADH + H+ (R01513, EC 1.1.1.95). Catalysed by D-3-phosphoglycerate dehydrogenase / 2-oxoglutarate reductase: serA (RA178_04090).
(2) 3-Phosphonooxypyruvate <=> O-Phospho-L-serine. O-Phospho-L-serine + 2-Oxoglutarate <=> 3-Phosphonooxypyruvate + L-Glutamate (R04173, EC 2.6.1.52). Catalysed by phosphoserine aminotransferase: serC (RA178_11120).
(3) O-Phospho-L-serine => L-Serine. O-Phospho-L-serine + H2O <=> L-Serine + Orthophosphate (R00582, EC 3.1.3.3). Catalysed by phosphoserine phosphatase: serB (RA178_05680).

[Reaction sequence 11]
(1) Chorismate <=> Prephenate (R01715, EC 5.4.99.5). Catalysed by chorismate mutase / prephenate dehydratase: RA178_16050; chorismate mutase / prephenate dehydrogenase: tyrA (RA178_16075).
(2) Prephenate => Phenylpyruvate. Prephenate <=> Phenylpyruvate + H2O + CO2 (R01373, EC 4.2.1.51). Catalysed by chorismate mutase / prephenate dehydratase: RA178_16050.
(3) Phenylpyruvate => L-Phenylalanine. L-Phenylalanine + 2-Oxoglutarate <=> Phenylpyruvate + L-Glutamate (R00694, EC 2.6.1.1, 2.6.1.57, 2.6.1.9). Catalysed by aspartate aminotransferase: RA178_11140; histidinol-phosphate aminotransferase: hisC; aromatic-amino-acid transaminase: RA178_11705.

[Reaction sequence 12]
(1) Chorismate => Prephenate. Reaction R01715 (RA178_16050, tyrA), as in step 1 of reaction sequence 11.
(2) Prephenate => 3-(4-Hydroxyphenyl)pyruvate. Prephenate + NAD+ <=> 3-(4-Hydroxyphenyl)pyruvate + CO2 + NADH + H+ (R01728, EC 1.3.1.12). Catalysed by chorismate mutase / prephenate dehydrogenase: tyrA.
(3) 3-(4-Hydroxyphenyl)pyruvate => L-Tyrosine. L-Tyrosine + 2-Oxoglutarate <=> 3-(4-Hydroxyphenyl)pyruvate + L-Glutamate (R00734, EC 2.6.1.1, 2.6.1.57, 2.6.1.9). Catalysed by aspartate aminotransferase: RA178_11140; histidinol-phosphate aminotransferase: hisC; aromatic-amino-acid transaminase: RA178_11705.

[Reaction sequence 13]
(1) L-Glutamate => L-Glutamyl 5-phosphate. ATP + L-Glutamate <=> ADP + L-Glutamyl 5-phosphate (R00239, EC 2.7.2.11). Catalysed by glutamate 5-kinase: proB (RA178_04920), proB (RA178_21650).
(2) L-Glutamyl 5-phosphate => L-Glutamate 5-semialdehyde. L-Glutamate 5-semialdehyde + Orthophosphate + NADP+ <=> L-Glutamyl 5-phosphate + NADPH + H+ (R03313, EC 1.2.1.41). Catalysed by glutamate-5-semialdehyde dehydrogenase: RA178_04925, RA178_21655.
(3) L-Glutamate 5-semialdehyde => (S)-1-Pyrroline-5-carboxylate. L-Glutamate 5-semialdehyde <=> (S)-1-Pyrroline-5-carboxylate + H2O (R03314). Non-enzymatic.
(4) (S)-1-Pyrroline-5-carboxylate => L-Proline. L-Proline + NADP+ <=> (S)-1-Pyrroline-5-carboxylate + NADPH + H+ (R01251, EC 1.5.1.2). Catalysed by pyrroline-5-carboxylate reductase: proC (RA178_06815).

[Reaction sequence 14]
(1) Carbamoyl phosphate + L-Ornithine => L-Citrulline. Carbamoyl phosphate + L-Ornithine <=> Orthophosphate + L-Citrulline (R01398, EC 2.1.3.3). Catalysed by ornithine carbamoyltransferase: RA178_20810.
(2) L-Citrulline + L-Aspartate => N-(L-Arginino)succinate. ATP + L-Citrulline + L-Aspartate <=> AMP + Diphosphate + N-(L-Arginino)succinate (R01954, EC 6.3.4.5). Catalysed by argininosuccinate synthase: RA178_20805.
(3) N-(L-Arginino)succinate => L-Arginine + Fumarate. N-(L-Arginino)succinate <=> Fumarate + L-Arginine (R01086, EC 4.3.2.1). Catalysed by argininosuccinate lyase: argH (RA178_20800).

[Reaction sequence 15]
(1) L-Serine => O-Acetyl-L-serine. L-Serine + Acetyl-CoA <=> O-Acetyl-L-serine + CoA (R00586, EC 2.3.1.30). Catalysed by serine O-acetyltransferase: cysE (RA178_10510).
(2) O-Acetyl-L-serine + Hydrogen sulfide => L-Cysteine. O-Acetyl-L-serine + Hydrogen sulfide <=> L-Cysteine + Acetate (R00897, EC 2.5.1.47). Catalysed by cysteine synthase: cysK (RA178_08615), RA178_11925.

[Reaction sequence 16 (genes listed for only part of it)]
(1) L-Glutamate => N-Acetyl-L-glutamate. Acetyl-CoA + L-Glutamate <=> CoA + N-Acetyl-L-glutamate (R00259, EC 2.3.1.1). Catalysed by amino-acid N-acetyltransferase: argA (RA178_02065).
(2) N-Acetyl-L-glutamate => N-Acetyl-L-glutamate 5-phosphate. ATP + N-Acetyl-L-glutamate <=> ADP + N-Acetyl-L-glutamate 5-phosphate (R02649, EC 2.7.2.8). Catalysed by acetylglutamate kinase: argB (RA178_20815).
(3) N-Acetyl-L-glutamate 5-phosphate => N-Acetyl-L-glutamate 5-semialdehyde. N-Acetyl-L-glutamate 5-semialdehyde + Orthophosphate + NADP+ <=> N-Acetyl-L-glutamate 5-phosphate + NADPH + H+ (R03443, EC 1.2.1.38). Catalysed by N-acetyl-gamma-glutamyl-phosphate reductase: argC (RA178_20820).
(4) N-Acetyl-L-glutamate 5-semialdehyde => N-Acetylornithine. N-Acetylornithine + 2-Oxoglutarate <=> N-Acetyl-L-glutamate 5-semialdehyde + L-Glutamate (R02283, EC 2.6.1.11). Catalysed by acetylornithine/N-succinyldiaminopimelate aminotransferase: RA178_18940.
(5) N-Acetylornithine + Carbamoyl phosphate => N-Acetyl-L-citrulline. Reaction R07245. No gene is listed for this step.
(6) N-Acetyl-L-citrulline => L-Citrulline. Reaction R09107. No gene is listed for this step.
(7) L-Citrulline + L-Aspartate => N-(L-Arginino)succinate. Reaction R01954 (RA178_20805), as in step 2 of reaction sequence 14.
(8) N-(L-Arginino)succinate => L-Arginine + Fumarate. Reaction R01086 (argH), as in step 3 of reaction sequence 14.

[Reaction sequence 17 (genes listed for only part of it)]
(1) Pyruvate => (R)-2-Methylmalate. Reaction R07399. No gene is listed for this step.
(2) (R)-2-Methylmalate => 2-Methylmaleate. (R)-2-Methylmalate <=> 2-Methylmaleate + H2O (R03896, EC 4.2.1.35). Catalysed by 3-isopropylmalate/(R)-2-methylmalate dehydratase large subunit: leuC (RA178_02105); 3-isopropylmalate/(R)-2-methylmalate dehydratase small subunit: leuD (RA178_02110).
(3) 2-Methylmaleate => D-erythro-3-Methylmalate. 2-Methylmaleate + H2O <=> D-erythro-3-Methylmalate (R03898, EC 4.2.1.35). Catalysed by 3-isopropylmalate/(R)-2-methylmalate dehydratase large subunit: leuC; 3-isopropylmalate/(R)-2-methylmalate dehydratase small subunit: leuD.
(4) D-erythro-3-Methylmalate => 2-Oxobutanoate. 2-Oxobutanoate + CO2 + NADH + H+ <=> D-erythro-3-Methylmalate + NAD+ (R00994, EC 1.1.1.85). Catalysed by 3-isopropylmalate dehydrogenase: leuB (RA178_02100).

[Reaction sequence 18 (genes listed for only part of it)]
(1) L-Methionine => S-Adenosyl-L-methionine. Orthophosphate + Diphosphate + S-Adenosyl-L-methionine <=> ATP + L-Methionine + H2O (R00177, EC 2.5.1.6). Catalysed by S-adenosylmethionine synthetase: RA178_02390, metK (RA178_17860).
(2) S-Adenosyl-L-methionine => S-Adenosyl-L-homocysteine. Reaction R10404. No gene is listed for this step.
(3) S-Adenosyl-L-homocysteine => S-Ribosyl-L-homocysteine. S-Adenosyl-L-homocysteine + H2O <=> S-Ribosyl-L-homocysteine + Adenine (R00194, EC 3.2.2.9). Catalysed by adenosylhomocysteine nucleosidase: RA178_16270.
(4) S-Ribosyl-L-homocysteine => L-Homocysteine. S-Ribosyl-L-homocysteine <=> (S)-4,5-Dihydroxypentane-2,3-dione + L-Homocysteine (R01291, EC 4.4.1.21). Catalysed by S-ribosylhomocysteine lyase: luxS (RA178_17350).
(5) L-Homocysteine => L-Cystathionine. Reaction R10305. No gene is listed for this step.
(6) L-Cystathionine => L-Cysteine. Reaction R01001. No gene is listed for this step.

[Further reactions]
  L-Threonine => 2-Oxobutanoate. L-Threonine <=> 2-Oxobutanoate + Ammonia (R00996, EC 4.3.1.19). Catalysed by threonine dehydratase: ilvA (RA178_20195).
  O-Phospho-L-homoserine => L-Threonine. O-Phospho-L-homoserine + H2O <=> L-Threonine + Orthophosphate (R01466, EC 4.2.3.1). Catalysed by threonine synthase: thrC (RA178_16005).
  D-Fructose 1,6-bisphosphate <=> D-Glyceraldehyde 3-phosphate. D-Fructose 1,6-bisphosphate <=> Glycerone phosphate + D-Glyceraldehyde 3-phosphate (R01068, EC 4.1.2.13). Catalysed by fructose-bisphosphate aldolase, class II: fba (RA178_17840).
  Prephenate => L-Arogenate. Oxaloacetate + L-Arogenate <=> L-Aspartate + Prephenate (R01731, EC 2.6.1.57). Catalysed by aromatic-amino-acid transaminase: RA178_11705.
  L-Arogenate => L-Phenylalanine. L-Arogenate <=> L-Phenylalanine + H2O + CO2 (R00691, EC 4.2.1.51). Catalysed by chorismate mutase / prephenate dehydratase: RA178_16050.
  D-Ribose 5-phosphate => 5-Phospho-alpha-D-ribose 1-diphosphate. ATP + D-Ribose 5-phosphate <=> AMP + 5-Phospho-alpha-D-ribose 1-diphosphate (R01049, EC 2.7.6.1). Catalysed by ribose-phosphate pyrophosphokinase: prs (RA178_08920), RA178_18250.
  3-Methyl-2-oxobutanoic acid => alpha-Isopropylmalate. alpha-Isopropylmalate + CoA <=> Acetyl-CoA + 3-Methyl-2-oxobutanoic acid + H2O (R01213, EC 2.3.3.13). Catalysed by 2-isopropylmalate synthase: leuA (RA178_02095).
  alpha-Isopropylmalate => (2R,3S)-3-Isopropylmalate. (2R,3S)-3-Isopropylmalate <=> alpha-Isopropylmalate (R10170, EC 4.2.1.33). Catalysed by 3-isopropylmalate/(R)-2-methylmalate dehydratase large subunit: leuC; 3-isopropylmalate/(R)-2-methylmalate dehydratase small subunit: leuD.
  (2R,3S)-3-Isopropylmalate => 4-Methyl-2-oxopentanoate. (2R,3S)-3-Isopropylmalate + NAD+ <=> 4-Methyl-2-oxopentanoate + CO2 + NADH + H+ (R10052, EC 1.1.1.85). Catalysed by 3-isopropylmalate dehydrogenase: leuB.
  L-Aspartate <=> Oxaloacetate. L-Aspartate + 2-Oxoglutarate <=> Oxaloacetate + L-Glutamate (R00355, EC 2.6.1.1). Catalysed by aspartate aminotransferase: RA178_11140.
  L-Aspartate => L-Asparagine. ATP + L-Aspartate + L-Glutamine + H2O <=> AMP + Diphosphate + L-Asparagine + L-Glutamate (R00578, EC 6.3.5.4). Catalysed by asparagine synthase (glutamine-hydrolysing): asnB (RA178_13810).
  L-Glutamate => L-Glutamine. ATP + L-Glutamate + Ammonia <=> ADP + Orthophosphate + L-Glutamine (R00253, EC 6.3.1.2). Catalysed by glutamine synthetase: glnA (RA178_01715), RA178_11810, RA178_16490.
  L-Glutamine => L-Glutamate. 2 L-Glutamate + NADP+ <=> L-Glutamine + 2-Oxoglutarate + NADPH + H+ (R00114, EC 1.4.1.13). Catalysed by glutamate synthase (NADPH) large chain: gltB (RA178_16260); glutamate synthase (NADPH) small chain: RA178_16265.
  L-Threonine <=> Glycine. L-Threonine <=> Glycine + Acetaldehyde (R00751, EC 4.1.2.48). Catalysed by threonine aldolase: ltaE (RA178_06890).
  Glycine <=> L-Serine. 5,10-Methylenetetrahydrofolate + Glycine + H2O <=> Tetrahydrofolate + L-Serine (R00945, EC 2.1.2.1). Catalysed by glycine hydroxymethyltransferase: glyA (RA178_05920).
  L-Serine => Pyruvate. L-Serine <=> Pyruvate + Ammonia (R00220, EC 4.3.1.17, 4.3.1.19). Catalysed by L-serine dehydratase: RA178_10795; threonine dehydratase: ilvA.
  2-Oxoglutarate <=> L-Glutamate. L-Alanine + 2-Oxoglutarate <=> Pyruvate + L-Glutamate (R00258, EC 2.6.1.2). Catalysed by alanine-synthesizing transaminase: RA178_11820.
  (S)-1-Pyrroline-5-carboxylate => L-Proline. L-Proline + NAD+ <=> (S)-1-Pyrroline-5-carboxylate + NADH + H+ (R01248, EC 1.5.1.2). Catalysed by pyrroline-5-carboxylate reductase: proC.
  O-Phospho-L-serine => L-Cysteine. O-Phospho-L-serine + Hydrogen sulfide <=> L-Cysteine + Orthophosphate (R07274, EC 2.5.1.47). Catalysed by cysteine synthase: cysK, RA178_11925.
  L-Phenylalanine => L-Tyrosine. Tetrahydrobiopterin + L-Phenylalanine + Oxygen <=> Dihydrobiopterin + L-Tyrosine + H2O (R01795, EC 1.14.16.1). Catalysed by phenylalanine-4-hydroxylase: phhA (RA178_14975).
  O-Acetyl-L-serine => S-Sulfo-L-cysteine. O-Acetyl-L-serine + Thiosulfate <=> S-Sulfo-L-cysteine + Acetate (R03132, EC 2.5.1.144). Catalysed by S-sulfo-L-cysteine synthase (O-acetyl-L-serine-dependent): cysM (RA178_16990).
  L-Histidinol => L-Histidine. L-Histidinol + 2 NAD+ + H2O <=> L-Histidine + 2 NADH + 2 H+ (R01158, EC 1.1.1.23). Catalysed by histidinol dehydrogenase: hisD.
  L-Leucine <=> 4-Methyl-2-oxopentanoate. L-Leucine + 2-Oxoglutarate <=> 4-Methyl-2-oxopentanoate + L-Glutamate (R01090, EC 2.6.1.42). Catalysed by branched-chain amino acid aminotransferase: RA178_01615.

This pathway is Biosynthesis of amino acids - Shewanella oncorhynchi.
KEGG pathway sog01230
Class: Pathway map

[Modules complete in this genome]
  Valine/isoleucine biosynthesis, pyruvate => valine / 2-oxobutanoate => isoleucine (M00019)
  Serine biosynthesis, glycerate-3P => serine (M00020)
  Cysteine biosynthesis, serine => cysteine (M00021)
  Shikimate pathway, phosphoenolpyruvate + erythrose-4P => chorismate (M00022)
  Tryptophan biosynthesis, chorismate => tryptophan (M00023)
  Phenylalanine biosynthesis, chorismate => phenylpyruvate => phenylalanine (M00024)
  Tyrosine biosynthesis, chorismate => HPP => tyrosine (M00025)
  Histidine biosynthesis, PRPP => histidine (M00026)
  Citrate cycle, first carbon oxidation, oxaloacetate => 2-oxoglutarate (M00010)
  Glycolysis, core module involving three-carbon compounds (M00002)
  PRPP biosynthesis, ribose-5P => PRPP (M00005)
  Pentose phosphate pathway, non-oxidative phase, fructose-6P => ribose-5P (M00007)
  Proline biosynthesis, glutamate => proline (M00015)
  Lysine biosynthesis, succinyl-DAP pathway, aspartate => lysine (M00016)
  Methionine biosynthesis, aspartate => homoserine => methionine (M00017)
  Threonine biosynthesis, aspartate => homoserine => threonine (M00018)
  Isoleucine biosynthesis, threonine => 2-oxobutanoate => isoleucine (M00570)
  Leucine biosynthesis, 2-oxoisovalerate => 2-oxoisocaproate (M00432)
  Arginine biosynthesis, ornithine => arginine (M00844)
